AGORA2 Lactobacillus amylovorus GRL 1112: Bile acid metabolism
Organism: Lactobacillus amylovorus GRL 1112
8 reactions and 2 genes.
Reactions are grouped by the subsystem they have in other AGORA2 strains.

- glycochenodeoxycholate + Water -> chenodeoxycholate + Glycine + proton in the extracellular. Glycochenodeoxycholate hydrolysis by bile salt hydrolase (EC 3.5.1.24), encoded by 695560.3.1204.peg or 695560.3.936.peg.
- glycocholate + Water -> Cholate + Glycine + proton in the extracellular. Glycocholate hydrolysis by bile salt hydrolase (EC 3.5.1.24), encoded by 695560.3.1204.peg or 695560.3.936.peg.
- Glycodeoxycholic Acid + Water -> deoxycholic acid + Glycine + proton in the extracellular. Glycodeoxycholate hydrolysis by bile salt hydrolase (EC 3.5.1.24), no gene assigned.
- glycolithocholate + Water -> lithocholate + Glycine in the extracellular. Glycolithocholate hydrolysis by bile salt hydrolase (EC 3.5.1.24), no gene assigned.
- Water + taurochenodeoxycholate -> chenodeoxycholate + proton + Taurine in the extracellular. Taurochenodeoxycholate hydrolysis by bile salt hydrolase (EC 3.5.1.24, EC 3.5.1.74), encoded by 695560.3.1204.peg or 695560.3.936.peg.
- Water + taurocholate -> Cholate + proton + Taurine in the extracellular. Taurocholate hydrolysis by bile salt hydrolase (EC 3.5.1.24), encoded by 695560.3.1204.peg or 695560.3.936.peg.
- Water + Taurodeoxycholic acid -> deoxycholic acid + Taurine in the extracellular. Taurodeoxycholate hydrolysis by bile salt hydrolase (EC 3.5.1.24), no gene assigned.
- taurolithocholate + Water -> lithocholate + Taurine in the extracellular. Taurolithocholate hydrolysis by bile salt hydrolase (EC 3.5.1.24), no gene assigned.